iIA409_La_W_Cu_mxalafor_bd_faeii_unbd (mkulyashov/20ZR_CS_GSM_model_mSystems): Nitrogen metabolism
Organism: an organism or community that the file does not name
4 reactions and 6 genes.
The model file names no subsystems; reactions are grouped by the subsystem or pathway that their identifiers have in BiGG, VMH, KEGG or MetaCyc, so a group may be only a fragment of its pathway.

reaction | equation | compartment | EC | gene rule | PMID
carbamoyl phosphate synthase | 2 ATP + bicarbonate + ammonia => H+ + 2 ADP + phosphate + carbamoyl-phosphate | cytosol | 6.3.4.16 | MEALZ_1804 and MEALZ_1805 | -
nitrate reductase | 2 H+ + nitrate + a reduced electron acceptor => H2O + nitrite + an oxidized electron acceptor | cytosol | 1.7.1.1, 1.7.1.2 | MEALZ_2287 | -
no2 reductase (nadh) | 5 H+ + 3 NADH + nitrite => 2 H2O + 3 NAD+ + ammonium | cytosol | - | (MEALZ_1275 and MEALZ_1276) or MEALZ_3288 | -
no2 reductase (nadph) | 5 H+ + 3 NADPH + nitrite => 2 H2O + 3 NADP+ + ammonium | cytosol | 1.7.1.4 | (MEALZ_1275 and MEALZ_1276) or MEALZ_3288 | -